Glycerophospholipid metabolism in Campylobacter jejuni jejuni M1 (part 2 of 2)
Subsystem of AGORA 1.03 Campylobacter jejuni jejuni M1, a genome-scale metabolic model of Campylobacter jejuni jejuni M1. It holds 168 reactions and 13 genes.

92. Phospholipase A1 (phosphatidylethanolamine, n-C18:0), reversed
   2-Acyl-sn-glycero-3-phosphoethanolamine (n-C18:0) + H+ + octadecanoate (n-C18:0) → H2O + phosphatidylethanolamine (dioctadecanoyl, n-C18:0)  (cytosol)
   Genes: 645464.7.peg.1292

93. Phospholipase A2 (phosphatidylethanolamine, n-C18:0)
   H2O + phosphatidylethanolamine (dioctadecanoyl, n-C18:0) → 1-Acyl-sn-glycero-3-phosphoethanolamine (n-C18:0) + H+ + octadecanoate (n-C18:0)  (cytosol)
   Genes: 645464.7.peg.1292

94. Phospholipase A2 (phosphatidate, n-C18:0)
   H2O + 1,2-dioctadecanoyl-sn-glycerol 3-phosphate → 1-octadecanoyl-sn-glycerol 3-phosphate + H+ + octadecanoate (n-C18:0)  (cytosol)
   Genes: 645464.7.peg.1292

95. glycerol-3-phosphate acyltransferase (C18:1), EC 2.3.1.15
   Glycerol 3-phosphate + cis-octadec-11-enoyl-[acyl-carrier protein] (n-C18:1) → 1-octadec-11-enoyl-sn-glycerol 3-phosphate + acyl carrier protein  (cytosol)
   Genes: 645464.7.peg.338 and 645464.7.peg.310

96. 1-octadec-7-enoyl-sn-glycerol 3-phosphate O-acyltransferase (n-C18:1), EC 2.3.1.51
   1-octadec-11-enoyl-sn-glycerol 3-phosphate + cis-octadec-11-enoyl-[acyl-carrier protein] (n-C18:1) → acyl carrier protein + 1,2-dioctadec-11-enoyl-sn-glycerol 3-phosphate  (cytosol)
   Genes: 645464.7.peg.487

97. CDP-diacylglycerol synthetase (n-C18:1), EC 2.7.7.41
   CTP + H+ + 1,2-dioctadec-11-enoyl-sn-glycerol 3-phosphate → CDP-1,2-dioctadec-11-enoylglycerol + Diphosphate  (cytosol)
   Genes: 645464.7.peg.1288 or 645464.7.peg.1287

98. Phosphatidylglycerol synthase (n-C18:1), EC 2.7.8.5
   CDP-1,2-dioctadec-11-enoylglycerol + Glycerol 3-phosphate → CMP + H+ + Phosphatidylglycerophosphate (dioctadec-11-enoyl, n-C18:1)  (cytosol)
   Genes: 645464.7.peg.1029

99. phosphatidylglycerol phosphate phosphatase (n-C18:1), EC 3.1.3.27
   H2O + Phosphatidylglycerophosphate (dioctadec-11-enoyl, n-C18:1) → Phosphatidylglycerol (dioctadec-11-enoyl, n-C18:1) + phosphate  (cytosol)
   Genes: 645464.7.peg.1534

100. Phospholipase A1 (phosphatidylglycerol, n-C18:1)
   H2O + Phosphatidylglycerol (dioctadec-11-enoyl, n-C18:1) → 2-Acyl-sn-glycero-3-phosphoglycerol (n-C18:1) + H+ + octadecenoate (n-C18:1)  (cytosol)
   Genes: 645464.7.peg.1292

101. Phospholipase A2 (phosphatidylglycerol, n-C18:1)
   H2O + Phosphatidylglycerol (dioctadec-11-enoyl, n-C18:1) → 1-Acyl-sn-glycero-3-phosphoglycerol (n-C18:1) + H+ + octadecenoate (n-C18:1)  (cytosol)
   Genes: 645464.7.peg.1292

102. Phosphatidylserine syntase (n-C18:1), EC 2.7.8.8
   CDP-1,2-dioctadec-11-enoylglycerol + L-serine → CMP + H+ + phosphatidylserine (dioctadec-11-enoyl, n-C18:1)  (cytosol)
   Genes: 645464.7.peg.1077

103. Phosphatidylserine decarboxylase (n-C18:1), EC 4.1.1.65
   H+ + phosphatidylserine (dioctadec-11-enoyl, n-C18:1) → CO2 + phosphatidylethanolamine (dioctadec-11-enoyl, n-C18:1)  (cytosol)
   Genes: 645464.7.peg.813

104. Phospholipase A1 (phosphatidylethanolamine, n-C18:1)
   H2O + phosphatidylethanolamine (dioctadec-11-enoyl, n-C18:1) → 2-Acyl-sn-glycero-3-phosphoethanolamine (n-C18:1) + H+ + octadecenoate (n-C18:1)  (cytosol)
   Genes: 645464.7.peg.1292

105. Phospholipase A2 (phosphatidylethanolamine, n-C18:1)
   H2O + phosphatidylethanolamine (dioctadec-11-enoyl, n-C18:1) → 1-Acyl-sn-glycero-3-phosphoethanolamine (n-C18:1) + H+ + octadecenoate (n-C18:1)  (cytosol)
   Genes: 645464.7.peg.1292

106. Phospholipase A1 (phosphatidate, n-C18:1)
   H2O + 1,2-dioctadec-11-enoyl-sn-glycerol 3-phosphate → 2-octadec-11-enoyl-sn-glycerol 3-phosphate + octadecenoate (n-C18:1)  (cytosol)
   Genes: 645464.7.peg.1292

107. Phospholipase A2 (phosphatidate, n-C18:1)
   H2O + 1,2-dioctadec-11-enoyl-sn-glycerol 3-phosphate → 1-octadec-11-enoyl-sn-glycerol 3-phosphate + H+ + octadecenoate (n-C18:1)  (cytosol)
   Genes: 645464.7.peg.1292

108. anteisopentadecanoyl-glycerol-3-phosphate O-acyltransferase
   fa4coa,Anteiso-C15:0 CoA Anteisopentadecanoyl-CoA + Glycerol 3-phosphate + H+ → 1-anteisopentadecanoyl-sn-glycerol 3-phosphate (12-methyl-tetradecanoyl, anteiso-C15) + CoA  (cytosol)
   Genes: 645464.7.peg.338 and 645464.7.peg.310

109. anteisopentadecanoyl-1-acylglycerol-3-phosphate O-acyltransferase
   1-anteisopentadecanoyl-sn-glycerol 3-phosphate (12-methyl-tetradecanoyl, anteiso-C15) + fa4coa,Anteiso-C15:0 CoA Anteisopentadecanoyl-CoA → CoA + H+ + 1,2-dianteisopentadecanoyl-sn-glycerol 3-phosphate (12-methyl-tetradecanoyl, anteiso-C15)  (cytosol)
   Genes: 645464.7.peg.487

110. anteisopentadecanoyl-phosphatidate cytidylyltransferase
   CTP + H+ + 1,2-dianteisopentadecanoyl-sn-glycerol 3-phosphate (12-methyl-tetradecanoyl, anteiso-C15) → CDP-1,2-dianteisopentadecanoylglycerol (12-methyl-tetradecanoyl, anteiso-C15) + Diphosphate  (cytosol)
   Genes: 645464.7.peg.1288 or 645464.7.peg.1287

111. anteisopentadecanoyl-CDPdiacylglycerolsn-glycerol-3-phosphate 3-phosphatidyltransferase
   CDP-1,2-dianteisopentadecanoylglycerol (12-methyl-tetradecanoyl, anteiso-C15) + Glycerol 3-phosphate → CMP + H+ + Phosphatidylglycerophosphate (12-methyl-tetradecanoyl, anteiso-C15)  (cytosol)
   Genes: 645464.7.peg.1029

112. anteisopentadecanoyl-Phosphatidylglycerophosphate phosphohydrolase
   H2O + Phosphatidylglycerophosphate (12-methyl-tetradecanoyl, anteiso-C15) → Phosphatidylglycerol (12-methyl-tetradecanoyl, anteiso-C15) + phosphate  (cytosol)
   Genes: 645464.7.peg.1534

113. anteisopentadecanoyl-CDPdiacylglycerol-serine O-phosphatidyltransferase
   CDP-1,2-dianteisopentadecanoylglycerol (12-methyl-tetradecanoyl, anteiso-C15) + L-serine → CMP + H+ + Phosphatidylserine (12-methyl-tetradecanoyl, anteiso-C15)  (cytosol)
   Genes: 645464.7.peg.1077

114. anteisopentadecanoyl-phosphatidylserine decarboxylase
   H+ + Phosphatidylserine (12-methyl-tetradecanoyl, anteiso-C15) → CO2 + Phosphatidylethanolamine (12-methyl-tetradecanoyl, anteiso-C15)  (cytosol)
   Genes: 645464.7.peg.813

115. anteisoheptadecanoyl-glycerol-3-phosphate O-acyltransferase
   fa12coa,Anteiso-C17:0 CoA Anteisoheptadecanoyl-CoA + Glycerol 3-phosphate → 1-anteisoheptadecanoyl-sn-glycerol 3-phosphate (14-methyl-hexadecanoyl, anteiso-C17) + CoA  (cytosol)
   Genes: 645464.7.peg.338 and 645464.7.peg.310

116. anteisoheptadecanoyl-1-acylglycerol-3-phosphate O-acyltransferase
   1-anteisoheptadecanoyl-sn-glycerol 3-phosphate (14-methyl-hexadecanoyl, anteiso-C17) + fa12coa,Anteiso-C17:0 CoA Anteisoheptadecanoyl-CoA → CoA + 1,2-dianteisoheptadecanoyl-sn-glycerol 3-phosphate (14-methyl-hexadecanoyl, anteiso-C17)  (cytosol)
   Genes: 645464.7.peg.487

117. anteisoheptadecanoyl-phosphatidate cytidylyltransferase
   CTP + H+ + 1,2-dianteisoheptadecanoyl-sn-glycerol 3-phosphate (14-methyl-hexadecanoyl, anteiso-C17) → CDP-1,2-dianteisoheptadecanoylglycerol (14-methyl-hexadecanoyl, anteiso-C17) + Diphosphate  (cytosol)
   Genes: 645464.7.peg.1288 or 645464.7.peg.1287

118. anteisoheptadecanoyl-CDPdiacylglycerolsn-glycerol-3-phosphate 3-phosphatidyltransferase
   CDP-1,2-dianteisoheptadecanoylglycerol (14-methyl-hexadecanoyl, anteiso-C17) + Glycerol 3-phosphate → CMP + H+ + Phosphatidylglycerophosphate (14-methyl-hexadecanoyl, anteiso-C17)  (cytosol)
   Genes: 645464.7.peg.1029

119. anteisoheptadecanoyl-Phosphatidylglycerophosphate phosphohydrolase
   H2O + Phosphatidylglycerophosphate (14-methyl-hexadecanoyl, anteiso-C17) → Phosphatidylglycerol (14-methyl-hexadecanoyl, anteiso-C17) + phosphate  (cytosol)
   Genes: 645464.7.peg.1534

120. anteisoheptadecanoyl-CDPdiacylglycerol-serine O-phosphatidyltransferase
   CDP-1,2-dianteisoheptadecanoylglycerol (14-methyl-hexadecanoyl, anteiso-C17) + L-serine → CMP + H+ + Phosphatidylserine (14-methyl-hexadecanoyl, anteiso-C17)  (cytosol)
   Genes: 645464.7.peg.1077

121. anteisoheptadecanoyl-phosphatidylserine decarboxylase
   H+ + Phosphatidylserine (14-methyl-hexadecanoyl, anteiso-C17) → CO2 + Phosphatidylethanolamine (14-methyl-hexadecanoyl, anteiso-C17)  (cytosol)
   Genes: 645464.7.peg.813

122. isotetradecanoyl-glycerol-3-phosphate O-acyltransferase
   Glycerol 3-phosphate + H+ + fa1coa,Iso-C14:0 CoA Isotetradecanoyl-CoA → 1-isotetradecanoyl-sn-glycerol 3-phosphate (12-methyl-tridecanoyl, iso-C14) + CoA  (cytosol)
   Genes: 645464.7.peg.338 and 645464.7.peg.310

123. isotetradecanoyl-1-acylglycerol-3-phosphate O-acyltransferase
   1-isotetradecanoyl-sn-glycerol 3-phosphate (12-methyl-tridecanoyl, iso-C14) + fa1coa,Iso-C14:0 CoA Isotetradecanoyl-CoA → CoA + H+ + 1,2-diisotetradecanoyl-sn-glycerol 3-phosphate (12-methyl-tridecanoyl, iso-C14)  (cytosol)
   Genes: 645464.7.peg.487

124. isotetradecanoyl-phosphatidate cytidylyltransferase
   CTP + H+ + 1,2-diisotetradecanoyl-sn-glycerol 3-phosphate (12-methyl-tridecanoyl, iso-C14) → CDP-1,2-diisotetradecanoylglycerol (12-methyl-tridecanoyl, iso-C14) + Diphosphate  (cytosol)
   Genes: 645464.7.peg.1288 or 645464.7.peg.1287

125. isotetradecanoyl-CDPdiacylglycerolsn-glycerol-3-phosphate 3-phosphatidyltransferase
   CDP-1,2-diisotetradecanoylglycerol (12-methyl-tridecanoyl, iso-C14) + Glycerol 3-phosphate → CMP + H+ + Phosphatidylglycerophosphate (12-methyltridecanoyl, iso-C14)  (cytosol)
   Genes: 645464.7.peg.1029

126. isotetradecanoyl-Phosphatidylglycerophosphate phosphohydrolase
   H2O + Phosphatidylglycerophosphate (12-methyltridecanoyl, iso-C14) → Phosphatidylglycerol (12-methyltridecanoyl, iso-C14) + phosphate  (cytosol)
   Genes: 645464.7.peg.1534

127. isotetradecanoyl-CDPdiacylglycerol-serine O-phosphatidyltransferase
   CDP-1,2-diisotetradecanoylglycerol (12-methyl-tridecanoyl, iso-C14) + L-serine → CMP + H+ + Phosphatidylserine (12-methyl-tridecanoyl, iso-C14)  (cytosol)
   Genes: 645464.7.peg.1077

128. isotetradecanoyl-phosphatidylserine decarboxylase
   H+ + Phosphatidylserine (12-methyl-tridecanoyl, iso-C14) → CO2 + Phosphatidylethanolamine (12-methyl-tridecanoyl, iso-C14)  (cytosol)
   Genes: 645464.7.peg.813

129. isopentadecanoyl-glycerol-3-phosphate O-acyltransferase
   Glycerol 3-phosphate + H+ + fa3coa,Iso-C15:0 CoA Isopentadecanoyl-CoA → 1-isopentadecanoyl-sn-glycerol 3-phosphate (13-methyl-tetradecanoyl, iso-C15) + CoA  (cytosol)
   Genes: 645464.7.peg.338 and 645464.7.peg.310

130. isopentadecanoyl-1-acylglycerol-3-phosphate O-acyltransferase
   1-isopentadecanoyl-sn-glycerol 3-phosphate (13-methyl-tetradecanoyl, iso-C15) + fa3coa,Iso-C15:0 CoA Isopentadecanoyl-CoA → CoA + H+ + 1,2-diisopentadecanoyl-sn-glycerol 3-phosphate (13-methyl-tetradecanoyl, iso-C15)  (cytosol)
   Genes: 645464.7.peg.487

131. isopentadecanoyl-phosphatidate cytidylyltransferase
   CTP + H+ + 1,2-diisopentadecanoyl-sn-glycerol 3-phosphate (13-methyl-tetradecanoyl, iso-C15) → CDP-1,2-diisopentadecanoylglycerol (13-methyl-tetradecanoyl, iso-C15) + Diphosphate  (cytosol)
   Genes: 645464.7.peg.1288 or 645464.7.peg.1287

132. isopentadecanoyl-CDPdiacylglycerolsn-glycerol-3-phosphate 3-phosphatidyltransferase
   CDP-1,2-diisopentadecanoylglycerol (13-methyl-tetradecanoyl, iso-C15) + Glycerol 3-phosphate → CMP + H+ + Phosphatidylglycerophosphate (13-methyltetradecanoyl, iso-C15)  (cytosol)
   Genes: 645464.7.peg.1029

133. isopentadecanoyl-Phosphatidylglycerophosphate phosphohydrolase
   H2O + Phosphatidylglycerophosphate (13-methyltetradecanoyl, iso-C15) → Phosphatidylglycerol (13-methyltetradecanoyl, iso-C15) + phosphate  (cytosol)
   Genes: 645464.7.peg.1534

134. isopentadecanoyl-CDPdiacylglycerol-serine O-phosphatidyltransferase
   CDP-1,2-diisopentadecanoylglycerol (13-methyl-tetradecanoyl, iso-C15) + L-serine → CMP + H+ + Phosphatidylserine (13-methyl-tetradecanoyl, iso-C15)  (cytosol)
   Genes: 645464.7.peg.1077

135. isopentadecanoyl-phosphatidylserine decarboxylase
   H+ + Phosphatidylserine (13-methyl-tetradecanoyl, iso-C15) → CO2 + Phosphatidylethanolamine (13-methyl-tetradecanoyl, iso-C15)  (cytosol)
   Genes: 645464.7.peg.813

136. isohexadecanoyl-glycerol-3-phosphate O-acyltransferase
   Glycerol 3-phosphate + H+ + fa6coa,Iso-C16:0 CoA Isohexadecanoyl-CoA → 1-isohexadecanoyl-sn-glycerol 3-phosphate (14-methyl-pentadecanoyl, iso-C16) + CoA  (cytosol)
   Genes: 645464.7.peg.338 and 645464.7.peg.310

137. isohexadecanoyl-1-acylglycerol-3-phosphate O-acyltransferase
   1-isohexadecanoyl-sn-glycerol 3-phosphate (14-methyl-pentadecanoyl, iso-C16) + fa6coa,Iso-C16:0 CoA Isohexadecanoyl-CoA → CoA + H+ + 1,2-diisohexadecanoyl-sn-glycerol 3-phosphate (14-methyl-pentadecanoyl, iso-C16)  (cytosol)
   Genes: 645464.7.peg.487

138. isohexadecanoyl-phosphatidate cytidylyltransferase
   CTP + H+ + 1,2-diisohexadecanoyl-sn-glycerol 3-phosphate (14-methyl-pentadecanoyl, iso-C16) → CDP-1,2-diisohexadecanoylglycerol (14-methyl-pentadecanoyl, iso-C16) + Diphosphate  (cytosol)
   Genes: 645464.7.peg.1288 or 645464.7.peg.1287

139. isohexadecanoyl-CDPdiacylglycerolsn-glycerol-3-phosphate 3-phosphatidyltransferase
   CDP-1,2-diisohexadecanoylglycerol (14-methyl-pentadecanoyl, iso-C16) + Glycerol 3-phosphate → CMP + H+ + Phosphatidylglycerophosphate (14-methylpentadecanoyl, iso-C16)  (cytosol)
   Genes: 645464.7.peg.1029

140. isohexadecanoyl-Phosphatidylglycerophosphate phosphohydrolase
   H2O + Phosphatidylglycerophosphate (14-methylpentadecanoyl, iso-C16) → Phosphatidylglycerol (14-methylpentadecanoyl, iso-C16) + phosphate  (cytosol)
   Genes: 645464.7.peg.1534

141. isohexadecanoyl-CDPdiacylglycerol-serine O-phosphatidyltransferase
   CDP-1,2-diisohexadecanoylglycerol (14-methyl-pentadecanoyl, iso-C16) + L-serine → CMP + H+ + Phosphatidylserine (14-methyl-pentadecanoyl, iso-C16)  (cytosol)
   Genes: 645464.7.peg.1077

142. isohexadecanoyl-phosphatidylserine decarboxylase
   H+ + Phosphatidylserine (14-methyl-pentadecanoyl, iso-C16) → CO2 + Phosphatidylethanolamine (14-methyl-pentadecanoyl, iso-C16)  (cytosol)
   Genes: 645464.7.peg.813

143. isoheptadecanoyl-glycerol-3-phosphate O-acyltransferase
   Glycerol 3-phosphate + fa11coa, Iso-C17:0 CoA Isoheptadecanoyl-CoA → 1-isoheptadecanoyl-sn-glycerol 3-phosphate (15-methyl-hexadecanoyl, iso-C17) + CoA  (cytosol)
   Genes: 645464.7.peg.338 and 645464.7.peg.310

144. isoheptadecanoyl-1-acylglycerol-3-phosphate O-acyltransferase
   1-isoheptadecanoyl-sn-glycerol 3-phosphate (15-methyl-hexadecanoyl, iso-C17) + fa11coa, Iso-C17:0 CoA Isoheptadecanoyl-CoA → CoA + 1,2-diisoheptadecanoyl-sn-glycerol 3-phosphate (15-methyl-hexadecanoyl, iso-C17)  (cytosol)
   Genes: 645464.7.peg.487

145. isoheptadecanoyl-phosphatidate cytidylyltransferase
   CTP + H+ + 1,2-diisoheptadecanoyl-sn-glycerol 3-phosphate (15-methyl-hexadecanoyl, iso-C17) → CDP-1,2-diisoheptadecanoylglycerol (15-methyl-hexadecanoyl, iso-C17) + Diphosphate  (cytosol)
   Genes: 645464.7.peg.1288 or 645464.7.peg.1287

146. isoheptadecanoyl-CDPdiacylglycerolsn-glycerol-3-phosphate 3-phosphatidyltransferase
   CDP-1,2-diisoheptadecanoylglycerol (15-methyl-hexadecanoyl, iso-C17) + Glycerol 3-phosphate → CMP + H+ + Phosphatidylglycerophosphate (15-methyl-hexadecanoyl, iso-C17)  (cytosol)
   Genes: 645464.7.peg.1029

147. isoheptadecanoyl-Phosphatidylglycerophosphate phosphohydrolase
   H2O + Phosphatidylglycerophosphate (15-methyl-hexadecanoyl, iso-C17) → Phosphatidylglycerol (15-methyl-hexadecanoyl, iso-C17) + phosphate  (cytosol)
   Genes: 645464.7.peg.1534

148. isoheptadecanoyl-CDPdiacylglycerol-serine O-phosphatidyltransferase
   CDP-1,2-diisoheptadecanoylglycerol (15-methyl-hexadecanoyl, iso-C17) + L-serine → CMP + H+ + Phosphatidylserine (15-methyl-hexadecanoyl, iso-C17)  (cytosol)
   Genes: 645464.7.peg.1077

149. isoheptadecanoyl-phosphatidylserine decarboxylase
   H+ + Phosphatidylserine (15-methyl-hexadecanoyl, iso-C17) → CO2 + Phosphatidylethanolamine (15-methyl-hexadecanoyl, iso-C17)  (cytosol)
   Genes: 645464.7.peg.813

150. Glycerol-3-Phosphate Dehydrogenase (NAD), EC 1.1.1.8, 1.1.1.94
   Glycerol 3-phosphate + NAD+ ⇌ Dihydroxyacetone phosphate + H+ + NADH  (cytosol)
   Genes: 645464.7.peg.1162

151. glycerol-3-phosphate dehydrogenase (NADP), EC 1.1.1.94
   Glycerol 3-phosphate + NADP+ ⇌ Dihydroxyacetone phosphate + H+ + NADPH  (cytosol)
   Genes: 645464.7.peg.1162

152. Phospholipase A1 (phosphatidylglycerol, n-C18:0)
   H2O + Phosphatidylglycerol (dioctadecanoyl, n-C18:0) → 2-Acyl-sn-glycero-3-phosphoglycerol (n-C18:0) + H+ + octadecanoate (n-C18:0)  (cytosol)
   Genes: 645464.7.peg.1292

153. Phospholipase A2 (phosphatidylglycerol, n-C18:0)
   H2O + Phosphatidylglycerol (dioctadecanoyl, n-C18:0) → 1-Acyl-sn-glycero-3-phosphoglycerol (n-C18:0) + H+ + octadecanoate (n-C18:0)  (cytosol)
   Genes: 645464.7.peg.1292

154. Phosphatidylserine syntase (n-C18:0), EC 2.7.8.8
   CDP-1,2-dioctadecanoylglycerol + L-serine → CMP + H+ + phosphatidylserine (dioctadecanoyl, n-C18:0)  (cytosol)
   Genes: 645464.7.peg.1077

155. Phosphatidylserine decarboxylase (n-C18:0), EC 4.1.1.65
   H+ + phosphatidylserine (dioctadecanoyl, n-C18:0) → CO2 + phosphatidylethanolamine (dioctadecanoyl, n-C18:0)  (cytosol)
   Genes: 645464.7.peg.813

156. diacylglycerol kinase (n-C12:0)
   1,2-Diacyl-sn-glycerol (didodecanoyl, n-C12:0) + ATP → ADP + H+ + 1,2-didodecanoyl-sn-glycerol 3-phosphate  (cytosol)
   Genes: 645464.7.peg.240

157. diacylglycerol kinase (n-C14:0)
   1,2-Diacyl-sn-glycerol (ditetradecanoyl, n-C14:0) + ATP → ADP + H+ + 1,2-ditetradecanoyl-sn-glycerol 3-phosphate  (cytosol)
   Genes: 645464.7.peg.240

158. diacylglycerol kinase (n-C14:1)
   1,2-Diacyl-sn-glycerol (ditetradec-7-enoyl, n-C14:1) + ATP → ADP + H+ + 1,2-ditetradec-7-enoyl-sn-glycerol 3-phosphate  (cytosol)
   Genes: 645464.7.peg.240

159. diacylglycerol kinase (n-C16:0), EC 2.7.1.107
   1,2-Diacyl-sn-glycerol (dihexadecanoyl, n-C16:0) + ATP → ADP + H+ + 1,2-dihexadecanoyl-sn-glycerol 3-phosphate  (cytosol)
   Genes: 645464.7.peg.240

160. diacylglycerol kinase (n-C16:1)
   1,2-Diacyl-sn-glycerol (dihexadec-9-enoyl, n-C16:1) + ATP → ADP + H+ + 1,2-dihexadec-9-enoyl-sn-glycerol 3-phosphate  (cytosol)
   Genes: 645464.7.peg.240

161. diacylglycerol kinase (n-C18:0)
   1,2-Diacyl-sn-glycerol (dioctadecanoyl, n-C18:0) + ATP → ADP + H+ + 1,2-dioctadecanoyl-sn-glycerol 3-phosphate  (cytosol)
   Genes: 645464.7.peg.240

162. diacylglycerol kinase (n-C18:1)
   1,2-Diacyl-sn-glycerol (dioctadec-11-enoyl, n-C18:1) + ATP → ADP + H+ + 1,2-dioctadec-11-enoyl-sn-glycerol 3-phosphate  (cytosol)
   Genes: 645464.7.peg.240

163. anteisoheptadecanoyl-Diacylglycerol kinase
   1,2-Dianteisoheptadecanoyl-sn-glycerol + ATP → ADP + H+ + 1,2-dianteisoheptadecanoyl-sn-glycerol 3-phosphate (14-methyl-hexadecanoyl, anteiso-C17)  (cytosol)
   Genes: 645464.7.peg.240

164. anteisopentadecanoyl-Diacylglycerol kinase
   1,2-Dianteisopentadecanoyl-sn-glycerol + ATP → ADP + H+ + 1,2-dianteisopentadecanoyl-sn-glycerol 3-phosphate (12-methyl-tetradecanoyl, anteiso-C15)  (cytosol)
   Genes: 645464.7.peg.240

165. isoheptadecanoyl-Diacylglycerol kinase
   1,2-Diisoheptadecanoyl-sn-glycerol + ATP → ADP + H+ + 1,2-diisoheptadecanoyl-sn-glycerol 3-phosphate (15-methyl-hexadecanoyl, iso-C17)  (cytosol)
   Genes: 645464.7.peg.240

166. isohexadecanoyl-Diacylglycerol kinase
   1,2-Diisohexadecanoyl-sn-glycerol + ATP → ADP + H+ + 1,2-diisohexadecanoyl-sn-glycerol 3-phosphate (14-methyl-pentadecanoyl, iso-C16)  (cytosol)
   Genes: 645464.7.peg.240

167. isopentadecanoyl-Diacylglycerol kinase
   1,2-Diisopentadecanoyl-sn-glycerol + ATP → ADP + H+ + 1,2-diisopentadecanoyl-sn-glycerol 3-phosphate (13-methyl-tetradecanoyl, iso-C15)  (cytosol)
   Genes: 645464.7.peg.240

168. isotetradecanoyl-Diacylglycerol kinase
   1,2-Diisotetradecanoyl-sn-glycerol + ATP → ADP + H+ + 1,2-diisotetradecanoyl-sn-glycerol 3-phosphate (12-methyl-tridecanoyl, iso-C14)  (cytosol)
   Genes: 645464.7.peg.240